1263758.3 (emmamglass/PATHGENN): Pentose phosphate pathway
Organism: Mycoplasmoides pneumoniae 51494
6 reactions and 5 genes.
The model file names no subsystems; reactions are grouped by the subsystem or pathway that their identifiers have in BiGG, VMH, KEGG or MetaCyc, so a group may be only a fragment of its pathway.
Identifiers like mpn:MPN063 are KEGG genes, often of other species, which seem to stand in for this genome's matching genes.

1. 2-Deoxy-D-Ribose-5-Phosphate Acetaldehyde-Lyase (D-Glyceraldehyde-3-Phosphate-Forming), EC 4.1.2.4
   deoxyribose-5-phosphate ⇌ Acetaldehyde + Glyceraldehyde3-phosphate  (cytosol)
   Genes: mpn:MPN063

2. Transketolase, EC 2.2.1.1
   D-Xylulose5-phosphate + alpha-D-Ribose 5-phosphate ⇌ Sedoheptulose7-phosphate + Glyceraldehyde3-phosphate  (cytosol)
   Genes: mpn:MPN082

3. D-Fructose 6-phosphate:D-glyceraldehyde-3-phosphate glycolaldehyde transferase, EC 2.2.1.1
   D-Xylulose5-phosphate + D-Erythrose4-phosphate ⇌ Glyceraldehyde3-phosphate + 6-O-phosphonato-beta-D-fructofuranose  (cytosol)
   Genes: mpn:MPN082

4. 5-phosphoribose isomerase, EC 5.3.1.6
   ribose-5-phosphate ⇌ D-Ribulose5-phosphate  (cytosol)
   Genes: mpn:MPN595

5. Erythrose-4-Phosphate Epimerase, EC 5.1.3.1
   D-Ribulose5-phosphate ⇌ D-Xylulose5-phosphate  (cytosol)
   Genes: mpj:MPNE_0283

6. 5-phosphoribose pyrophosphorylase, EC 2.7.6.1
   ATP + ribose-5-phosphate ⇌ AMP + H+ + PRPP  (cytosol)
   Genes: mpb:C985_0076

Genes: mpn:MPN082, mpj:MPNE_0283, mpn:MPN063, mpn:MPN595, mpb:C985_0076